Cyanoamino acid metabolism - Sulfitobacter sp. S190
KEGG pathway susq00460
Organism: Sulfitobacter sp. S190 (Prokaryotes > Bacteria > Alphaproteobacteria > Sulfitobacter)
Derived from the reference map by orthology, which does not show that the pathway is active here.
Only part of this genome's gene assignments is listed here.
Class: Metabolism > Metabolism of other amino acids

## Reactions
3-Cyano-L-alanine => gamma-Glutamyl-beta-cyanoalanine. 3-Cyano-L-alanine + L-Glutamate <=> gamma-Glutamyl-beta-cyanoalanine + H2O (R03970, EC 2.3.2.2). Catalysed by gamma-glutamyltranspeptidase / glutathione hydrolase: ggt (K3756_14035), K3756_16415.
3-Aminopropiononitrile => gamma-Glutamyl-beta-aminopropiononitrile. 3-Aminopropiononitrile + L-Glutamate <=> gamma-Glutamyl-beta-aminopropiononitrile + H2O (R03971, EC 2.3.2.2). Catalysed by gamma-glutamyltranspeptidase / glutathione hydrolase: ggt, K3756_16415.
Dhurrin => (S)-4-Hydroxymandelonitrile. Dhurrin + H2O <=> (S)-4-Hydroxymandelonitrile + beta-D-Glucose (R10035, EC 3.2.1.21). Catalysed by beta-glucosidase: K3756_08230.
Glycine <=> L-Serine. 5,10-Methylenetetrahydrofolate + Glycine + H2O <=> Tetrahydrofolate + L-Serine (R00945, EC 2.1.2.1). Catalysed by glycine hydroxymethyltransferase: K3756_04075.
Prunasin => Mandelonitrile. Prunasin + H2O <=> Mandelonitrile + D-Glucose (R02558, EC 3.2.1.21). Catalysed by beta-glucosidase: K3756_08230.
Amygdalin => Prunasin. Prunasin + D-Glucose <=> Amygdalin + H2O (R02985, EC 3.2.1.21). Catalysed by beta-glucosidase: K3756_08230.
Lotaustralin => (2R)-2-Hydroxy-2-methylbutanenitrile. Lotaustralin + H2O <=> (2R)-2-Hydroxy-2-methylbutanenitrile + beta-D-Glucose (R10039, EC 3.2.1.21). Catalysed by beta-glucosidase: K3756_08230.
Linamarin => Acetone cyanohydrin. Linamarin + H2O <=> Acetone cyanohydrin + beta-D-Glucose (R10040, EC 3.2.1.21). Catalysed by beta-glucosidase: K3756_08230.
